Path2Models BMID000000140208: Vitamin B6 metabolism
Organism: Yersinia pseudotuberculosis serotype O:3 (strain YPIII)
17 reactions and 8 genes.
The model assigns no subsystems; reactions are grouped by the KEGG pathway of their KEGG reaction, so a group may be only a fragment of its pathway. Arrows are two-way because the pipeline did not curate directions.

1. Pyridoxamine-5'-phosphate:oxygen oxidoreductase (deaminating), EC 1.4.3.5
   H2O + pyridoxamine 5'-phosphate(1-) + dioxygen <-> NH4(+) + pyridoxal 5'-phosphate + hydrogen peroxide  (intracellular)
   Genes: YPK_1880

2. Pyridoxamine:oxygen oxidoreductase (deaminating), EC 1.4.3.5
   H2O + dioxygen + pyridoxaminium(1+) <-> NH4(+) + hydrogen peroxide + pyridoxal  (intracellular)
   Genes: YPK_1880

3. ATP:pyridoxal 5'-phosphotransferase, EC 2.7.1.35
   H(+) + pyridoxal 5'-phosphate + ADP <-> ATP + pyridoxal  (intracellular)
   Genes: YPK_1882

4. Pyridoxine:oxygen oxidoreductase (deaminating), EC 1.1.3.12, 1.4.3.5
   dioxygen + pyridoxine <-> hydrogen peroxide + pyridoxal  (intracellular)
   Genes: YPK_1880

5. Pyridoxine:NADP+ 4-oxidoreductase, EC 1.1.1.65
   H(+) + pyridoxal + NADPH <-> pyridoxine + NADP(+)  (intracellular)
   Genes: YPK_1880

6. ATP:pyridoxine 5'-phosphotransferase, EC 2.7.1.-, 2.7.1.35
   H(+) + pyridoxine 5'-phosphate(2-) + ADP <-> ATP + pyridoxine  (intracellular)
   Genes: YPK_1882

7. pyridoxine-5'-phosphate phosphohydrolase, EC 3.1.3.74
   H2O + pyridoxine 5'-phosphate(2-) <-> pyridoxine + phosphate  (intracellular)
   Genes: YPK_1882

8. pyridoxal-5'-phosphate phosphohydrolase, EC 3.1.3.74
   pyridoxal + phosphate <-> pyridoxal 5'-phosphate + H2O  (intracellular)
   Genes: YPK_1882

9. Pyridoxine 5-phosphate:oxygen oxidoreductase, EC 1.4.3.5
   dioxygen + pyridoxine 5'-phosphate(2-) <-> pyridoxal 5'-phosphate + hydrogen peroxide  (intracellular)
   Genes: YPK_1880

10. ATP:pyridoxal 5'-phosphotransferase, EC 2.7.1.35
   H(+) + pyridoxamine 5'-phosphate(1-) + ADP <-> ATP + pyridoxaminium(1+)  (intracellular)
   Genes: YPK_1882

11. pyridoxamine-5'-phosphate phosphohydrolase, EC 3.1.3.74
   H2O + pyridoxamine 5'-phosphate(1-) <-> pyridoxaminium(1+) + phosphate  (intracellular)
   Genes: YPK_1882

12. pyridoxine 5'-phosphate synthase, EC 2.6.99.2
   H(+) + 2 H2O + pyridoxine 5'-phosphate(2-) + phosphate <-> 3-ammonio-2-oxopropyl phosphate(1-) + 1-deoxy-D-xylulose 5-phosphate(2-)  (intracellular)
   Genes: YPK_1192

13. O-Phospho-4-hydroxy-L-threonine phospho-lyase (adding water), EC 4.2.3.1
   H2O + 4-(phosphonooxy)-L-threonine <-> 4-hydroxy-L-threonine + phosphate  (intracellular)
   Genes: YPK_3602

14. NAD-dependent threonine 4-phosphate dehydrogenase, EC 1.1.1.262
   2 H(+) + NADH(2-) + (2S)-2-amino-3-oxo-4-(phosphonatooxy)butanoate <-> 4-(phosphonooxy)-L-threonine + NAD(+)  (intracellular)
   Genes: YPK_3572

15. 4-phospho-D-erythronate:NAD+ 2-oxidoreductase, EC 1.1.1.290
   H(+) + NADH(2-) + (R)-3-hydroxy-2-oxo-4-(phosphonatoooxy)butanoate <-> 4-O-phosphonato-D-erythronate(3-) + NAD(+)  (intracellular)
   Genes: YPK_1527

16. D-erythrose 4-phosphate:NAD+ oxidoreductase, EC 1.2.1.72
   H2O + D-erythrose 4-phosphate(2-) + NAD(+) <-> 2 H(+) + NADH(2-) + 4-O-phosphonato-D-erythronate(3-)  (intracellular)
   Genes: YPK_0851

17. O-Phospho-4-hydroxy-L-threonine:2-oxoglutarate aminotransferase, EC 2.6.1.52
   2-oxoglutarate + 4-(phosphonooxy)-L-threonine <-> (R)-3-hydroxy-2-oxo-4-(phosphonatoooxy)butanoate + L-glutamate  (intracellular)
   Genes: YPK_2671

Genes: YPK_1880, YPK_1882, YPK_3602, YPK_3572, YPK_2671, YPK_1527, YPK_0851, YPK_1192